407148.6 (emmamglass/Bacterial_Pathogens_GENRE_Database): Fatty acid biosynthesis
Organism: Campylobacter jejuni subsp. jejuni 81116
41 reactions and 10 genes.
The model file names no subsystems; reactions are grouped by the subsystem or pathway that their identifiers have in BiGG, VMH, KEGG or MetaCyc, so a group may be only a fragment of its pathway.
Identifiers like cjj:CJJ81176_1308 are KEGG genes, often of other species, which seem to stand in for this genome's matching genes.

1. ACCOACr (rxn38011_c), EC 6.4.1.2
   ATP + Acetyl-CoA + H2CO3 → ADP + Phosphate + H+ + Malonyl-CoA  (cytosol)
   Genes: cjj:CJJ81176_1308 or cju:C8J_0418 or cju:C8J_0120 or cjj:CJJ81176_1307

2. FabD (rxn30156_c), EC 2.3.1.39, 2.3.1.85, 2.3.1.86
   H+ + Malonyl-CoA + ACP ⇌ CoA + Malonyl-acyl-carrierprotein-  (cytosol)
   Genes: cju:C8J_0109

3. 3-oxo-hexanoyl-[acyl-carrier protein] synthase (rxn38482_c), EC 2.3.1.179, 2.3.1.180, 2.3.1.41
   Butyryl-ACP + Malonyl-acyl-carrierprotein- ⇌ 3-Oxohexanoyl-[acp] + CO2 + ACP  (cytosol)
   Genes: cju:C8J_0417

4. 3-Hydroxyhexanoyl-[Acyl-Carrier Protein] Reductase (rxn38484_c), EC 1.1.1.100, 2.3.1.85, 2.3.1.86
   D-3-Hydroxyhexanoyl-[acp] + NADP ⇌ NADPH + 3-Oxohexanoyl-[acp]  (cytosol)
   Genes: cju:C8J_0410 or pmx:PERMA_1399

5. 3-oxoacyl-[acyl-carrier-protein] synthase (rxn31276_c), EC 2.3.1.179, 2.3.1.180, 2.3.1.41
   Myristoyl-ACP + Malonyl-acyl-carrierprotein- ⇌ 3-oxohexadecanoyl-acp + CO2 + ACP  (cytosol)
   Genes: cju:C8J_0417

6. (3R)-3-Hydroxypalmitoyl-[acyl-carrier-protein]:NADP+ oxidoreductase (rxn31257_c), EC 1.1.1.100, 2.3.1.85, 2.3.1.86
   R-3-hydroxypalmitoyl-acyl-carrierprotein- + NADP + 2 H+ ⇌ NADPH + 3-oxohexadecanoyl-acp  (cytosol)
   Genes: cju:C8J_0410 or pmx:PERMA_1399

7. 3-oxo-decanoyl-[acyl-carrier protein] synthase (rxn38486_c), EC 2.3.1.179, 2.3.1.180, 2.3.1.41
   Octanoyl-ACP + Malonyl-acyl-carrierprotein- ⇌ 3-oxodecanoyl-acp + CO2 + ACP  (cytosol)
   Genes: cju:C8J_0417

8. (3R)-3-Hydroxydecanoyl-[acyl-carrier-protein]:NADP+ oxidoreductase (rxn31255_c), EC 1.1.1.100, 2.3.1.85, 2.3.1.86
   (R)-3-Hydroxydecanoyl-[acyl-carrier protein] + NADP ⇌ NADPH + H+ + 3-oxodecanoyl-acp  (cytosol)
   Genes: cju:C8J_0410 or pmx:PERMA_1399

9. Beta-Ketoacyl-Acp Synthetase (rxn38490_c), EC 2.3.1.179, 2.3.1.180, 2.3.1.41
   Dodecanoyl-ACP + Malonyl-acyl-carrierprotein- ⇌ 3-oxotetradecanoyl-acp + CO2 + ACP  (cytosol)
   Genes: cju:C8J_0417

10. 3-Oxo-Meristoyl-[Acyl-Carrier Protein] Reductase (rxn38492_c), EC 1.1.1.100, 2.3.1.85, 2.3.1.86
   NADP + HMA ⇌ NADPH + 3-oxotetradecanoyl-acp  (cytosol)
   Genes: cju:C8J_0410 or pmx:PERMA_1399

11. 3-oxo-octanoyl-[acyl-carrier protein] synthase (rxn38485_c), EC 2.3.1.179, 2.3.1.180, 2.3.1.41
   Hexanoyl-ACP + H+ + Malonyl-acyl-carrierprotein- ⇌ 3-oxooctanoyl-acp + CO2 + ACP  (cytosol)
   Genes: cju:C8J_0417

12. (3R)-3-Hydroxyoctanoyl-[acyl-carrier-protein]:NADP+ oxidoreductase (rxn31256_c), EC 1.1.1.100, 2.3.1.85, 2.3.1.86
   (R)-3-Hydroxyoctanoyl-[acyl-carrier protein] + NADP ⇌ NADPH + H+ + 3-oxooctanoyl-acp  (cytosol)
   Genes: cju:C8J_0410 or pmx:PERMA_1399

13. Acetoacetyl-[Acyl-Carrier Protein] Synthase (rxn37965_c), EC 2.3.1.179, 2.3.1.180, 2.3.1.41
   Acetyl-ACP + Malonyl-acyl-carrierprotein- ⇌ Acetoacetyl-ACP + CO2 + ACP  (cytosol)
   Genes: cju:C8J_0417

14. (3R)-3-Hydroxybutanoyl-[acyl-carrier protein]:NADP+ oxidoreductase (rxn31254_c), EC 1.1.1.100, 2.3.1.85, 2.3.1.86
   (R)-3-Hydroxybutanoyl-[acyl-carrier protein] + NADP ⇌ NADPH + Acetoacetyl-ACP  (cytosol)
   Genes: cju:C8J_0410 or pmx:PERMA_1399

15. 3-oxo-dodecanoyl-[acyl-carrier protein] synthase (rxn38487_c), EC 2.3.1.179, 2.3.1.180, 2.3.1.41
   Decanoyl-ACP + Malonyl-acyl-carrierprotein- ⇌ 3-oxododecanoyl-acp + CO2 + ACP  (cytosol)
   Genes: cju:C8J_0417

16. 3-Oxo-Dodecanoyl-[Acyl-Carrier Protein] Reductase (rxn38489_c), EC 1.1.1.100, 2.3.1.85, 2.3.1.86
   D-3-Hydroxydodecanoyl-[acp] + NADP ⇌ NADPH + 3-oxododecanoyl-acp  (cytosol)
   Genes: cju:C8J_0410 or pmx:PERMA_1399

17. 3-Oxoacyl-[Acyl-Carrier-Protein] Synthase Homolog (rxn30096_c), EC 2.3.1.-, 2.3.1.179, 2.3.1.41
   hexadecanoyl-acp + H+ + Malonyl-acyl-carrierprotein- ⇌ 3-Oxostearoyl-[acp] + CO2 + ACP  (cytosol)
   Genes: cju:C8J_0417

18. 3-oxoacyl-[acyl-carrier-protein] reductase (rxn30175_c), EC 1.1.1.100
   NADPH + H+ + 3-Oxostearoyl-[acp] ⇌ 3-Hydroxystearoyl-[acp] + NADP  (cytosol)
   Genes: cju:C8J_0410 or pmx:PERMA_1399

19. 3-Hydroxyacyl-Thioester Dehydratase (rxn30140_c), EC 4.2.1.-
   3-Hydroxystearoyl-[acp] ⇌ H2O + (2E)-Octadecenoyl-[acp]  (cytosol)
   Genes: cje:Cj0273

20. Trans-Octadec-2-Enoyl-[Acyl-Carrier-Protein] Reductase (rxn25720_c), EC 1.3.1.-, 1.3.1.9
   Stearoyl-[acyl-carrier protein] + NAD ⇌ (2E)-Octadecenoyl-[acp] + NADH + H+  (cytosol)
   Genes: cju:C8J_1314

21. C-acyltransferase(decarboxylating, oxoacyl- and enoyl-reducing) (rxn31275_c), EC 1.3.1.9, 2.3.1.86
   NAD + Myristoyl-ACP ⇌ (2E)-Tetradecenoyl-[acp] + NADH + 2 H+  (cytosol)
   Genes: cju:C8J_1314

22. C-acyltransferase(decarboxylating, oxoacyl- and enoyl-reducing and (rxn30116_c), EC 1.3.1.10, 2.3.1.85
   NADP + Myristoyl-ACP ⇌ NADPH + 2 H+ + (2E)-Tetradecenoyl-[acp]  (cytosol)
   Genes: cju:C8J_1314

23. Fatty-Acid Synthase (rxn31326_c), EC 2.3.1.85, 2.3.1.86, 4.2.1.59
   HMA ⇌ H2O + (2E)-Tetradecenoyl-[acp]  (cytosol)
   Genes: cje:Cj0273

24. Fatty-Acid Synthase (rxn31323_c), EC 2.3.1.85, 2.3.1.86, 4.2.1.58
   (R)-3-Hydroxyoctanoyl-[acyl-carrier protein] ⇌ H2O + (2E)-Octenoyl-[acp]  (cytosol)
   Genes: cje:Cj0273

25. Enoyl-[Acyl-Carrier-Protein] Reductase (Nadph) (N-C8:0) (rxn34718_c), EC 1.3.1.10, 1.3.1.39, 2.3.1.85
   (2E)-Octenoyl-[acp] + NADPH + H+ ⇌ NADP + Octanoyl-ACP  (cytosol)
   Genes: cju:C8J_1314

26. Trans Oct-2-Enoyl-[Acp] Reductase (rxn25746_c), EC 1.3.1.9, 2.3.1.86
   NAD + Octanoyl-ACP ⇌ NADH + H+ + (2E)-Octenoyl-[acp]  (cytosol)
   Genes: cju:C8J_1314

27. Fatty-Acid Synthase (rxn31322_c), EC 2.3.1.85, 2.3.1.86, 4.2.1.58
   D-3-Hydroxyhexanoyl-[acp] ⇌ H2O + (2E)-Hexenoyl-[acp]  (cytosol)
   Genes: cje:Cj0273

28. Enoyl-[Acyl-Carrier-Protein] Reductase (Nadph) (N-C6:0) (rxn34717_c), EC 1.3.1.10, 1.3.1.39, 2.3.1.85
   (2E)-Hexenoyl-[acp] + NADPH + H+ ⇌ NADP + Hexanoyl-ACP  (cytosol)
   Genes: cju:C8J_1314

29. Trans Hex-2-Enoyl-[Acp]-Reductase (rxn25745_c), EC 1.3.1.9, 2.3.1.86
   NAD + Hexanoyl-ACP ⇌ NADH + H+ + (2E)-Hexenoyl-[acp]  (cytosol)
   Genes: cju:C8J_1314

30. Fatty-Acid Synthase (rxn31324_c), EC 2.3.1.85, 2.3.1.86, 4.2.1.58
   (R)-3-Hydroxydecanoyl-[acyl-carrier protein] ⇌ H2O + H+ + (2E)-Decenoyl-[acp]  (cytosol)
   Genes: cje:Cj0273

31. 2enoyl-acp reductase (c10:0) (rxn31272_c), EC 1.3.1.9, 2.3.1.86
   NAD + Decanoyl-ACP ⇌ (2E)-Decenoyl-[acp] + NADH + 2 H+  (cytosol)
   Genes: cju:C8J_1314

32. Enoyl-[Acyl-Carrier-Protein] Reductase (Nadph) (N-C10:0) (rxn34709_c), EC 1.3.1.10, 2.3.1.85
   NADPH + 2 H+ + (2E)-Decenoyl-[acp] ⇌ NADP + Decanoyl-ACP  (cytosol)
   Genes: cju:C8J_1314

33. Crotonoyl-[Acyl-Carrier-Protein] Hydratase (rxn31321_c), EC 4.2.1.58
   (R)-3-Hydroxybutanoyl-[acyl-carrier protein] ⇌ H2O + But-2-enoyl-[acyl-carrier protein]  (cytosol)
   Genes: cje:Cj0273

34. 2enoyl-acp reductase (c4:0) (rxn31253_c), EC 1.3.1.9, 2.3.1.86
   NAD + Butyryl-ACP ⇌ But-2-enoyl-[acyl-carrier protein] + NADH + 2 H+  (cytosol)
   Genes: cju:C8J_1314

35. Enoyl-[Acyl-Carrier-Protein] Reductase (Nadph) (N-C4:0) (rxn34716_c), EC 1.3.1.10
   NADPH + 2 H+ + But-2-enoyl-[acyl-carrier protein] ⇌ NADP + Butyryl-ACP  (cytosol)
   Genes: cju:C8J_1314

36. Fatty-Acid Synthase (rxn31325_c), EC 2.3.1.85, 2.3.1.86, 4.2.1.58
   D-3-Hydroxydodecanoyl-[acp] ⇌ H2O + (2E)-Dodecenoyl-[acp]  (cytosol)
   Genes: cje:Cj0273

37. Trans Dodec-2-Enoyl-[Acp] Reductase (rxn25749_c), EC 1.3.1.9, 2.3.1.86
   NAD + Dodecanoyl-ACP ⇌ (2E)-Dodecenoyl-[acp] + NADH + 2 H+  (cytosol)
   Genes: cju:C8J_1314

38. Enoyl-[Acyl-Carrier-Protein] Reductase (Nadph) (N-C12:0) (rxn34710_c), EC 1.3.1.10, 1.3.1.39, 2.3.1.85
   NADPH + 2 H+ + (2E)-Dodecenoyl-[acp] ⇌ NADP + Dodecanoyl-ACP  (cytosol)
   Genes: cju:C8J_1314

39. Fatty-Acid Synthase (rxn31327_c), EC 2.3.1.85, 2.3.1.86, 4.2.1.61
   2 H+ + R-3-hydroxypalmitoyl-acyl-carrierprotein- ⇌ H2O + (2E)-Hexadecenoyl-[acp]  (cytosol)
   Genes: cje:Cj0273

40. Hexadecanoyl-[Acyl-Carrier Protein:Malonyl-Coa (rxn31887_c), EC 1.3.1.10, 2.3.1.85
   (2E)-Hexadecenoyl-[acp] + NADPH + H+ ⇌ NADP + hexadecanoyl-acp  (cytosol)
   Genes: cju:C8J_1314

41. 2enoyl-acp reductase (c16:0) (rxn31277_c), EC 1.3.1.9, 2.3.1.86
   NAD + hexadecanoyl-acp ⇌ NADH + H+ + (2E)-Hexadecenoyl-[acp]  (cytosol)
   Genes: cju:C8J_1314